Methane metabolism in Peptoniphilus grossensis ph5
Subsystem of 1118057.3 (emmamglass/ProbioticsAndWomensHealth), a genome-scale metabolic model of Peptoniphilus grossensis ph5. It holds 8 reactions and 7 genes.
The model file names no subsystems; reactions are grouped by the subsystem or pathway that their identifiers have in BiGG, VMH, KEGG or MetaCyc, so a group may be only a fragment of its pathway.
The model names genes by KEGG entries, such as phar:NCTC13077_01373. These are probably homologs, not this organism's own genes.

- Glycerone-phosphate + Glyceraldehyde3-phosphate <=> D-fructose-1,6-bisphosphate in the cytosol. Fructose-Bisphosphate Aldolase, Putative (EC 4.1.2.13), encoded by phar:NCTC13077_01373.
- D-fructose-1,6-bisphosphate + H2O <=> D-fructose-6-phosphate + Phosphate in the cytosol. Fructose-1,6-Bisphosphatase, Putative / D-Fructose-1,6-Bisphosphate 1-Phosphohydrolase, Putative / Fbpase, Putative (EC 3.1.3.11), encoded by phar:NCTC13077_00831.
- D-arabino-6-Phospho-hex-3-ulose <=> D-fructose-6-phosphate in the cytosol. D-Arabino-Hex-3-Ulose-6-Phosphate Isomerase (EC 5.3.1.27), encoded by cdy:F3K33_23650.
- ATP + D-fructose-6-phosphate <=> ADP + H+ + D-fructose-1,6-bisphosphate in the cytosol. Phosphofructokinase (EC 2.7.1.11), encoded by phar:NCTC13077_01210.
- 7,8-didemethyl-8-hydroxy-5-deazariboflavin + lactyl-(2)-diphospho-(5')-guanosine => 10-[(2S,3S,4R)-5-{[(1S)-1-carboxylatoethyl phosphonato]oxy}-2,3,4-trihydroxypentyl]-8-hydroxy- 2,4-dioxo-2H,3H,4H,10H-pyrimido[4,5-b]quinolin-3-ide + H+ + GMP in the cytosol. (2S)-Lactyl-2-Diphospho-5'-Guanosine:7,8-Didemethyl-8-Hydroxy-5-Deazariboflavin Lactylphosphotransferase (EC 2.7.8.28), encoded by mhu:Mhun_2444.
- 10-[(2S,3S,4R)-5-{[(1S)-1-carboxylatoethyl phosphonato]oxy}-2,3,4-trihydroxypentyl]-8-hydroxy- 2,4-dioxo-2H,3H,4H,10H-pyrimido[4,5-b]quinolin-3-ide + L-Glutamate + GTP => Coenzyme F420-1 + Phosphate + GDP + H+ in the cytosol. L-glutamate:coenzyme F420-0 ligase (GDP-forming) (EC 6.3.2.31), encoded by mzh:Mzhil_0067.
- Coenzyme F420-1 + L-Glutamate + GTP => Coenzyme F420 + Phosphate + GDP + H+ in the cytosol. L-glutamate:coenzyme F420-1 ligase (GDP-forming) (EC 6.3.2.34), encoded by mzh:Mzhil_0067.
- NADP + Formate => NADPH + CO2 in the cytosol. Formate dehydrogenase (NADP+) (EC 1.17.1.10, 1.2.1.43), encoded by dpi:BN4_10151.